Cardiolipin Biosynthesis CL(8:0/18:2(9Z,11Z)/18:2(9Z,11Z)/i-21:0) (SMP0241833)

Organism: Homo sapiens
Category: Metabolite Pathway / Metabolic

Reactions among these elements:
1. Dihydroxyacetone phosphate + NADH => Glycerol 3-phosphate + NAD; catalyst: Glycerol-3-phosphate dehydrogenase [NAD(+)], cytoplasmic (GPD1)
2. Octanoyl-CoA + Glycerol 3-phosphate => Coenzyme A + LysoPA(8:0/0:0); catalyst: Glycerol-3-phosphate acyltransferase (GPAM)

Proteins:
Glycerol-3-phosphate dehydrogenase [NAD(+)], cytoplasmic (GPD1, P21695); 1-Acyl-sn-glycerol-3-phosphate acyltransferase epsilon (AGPAT5, Q9NUQ2); Phosphatidate cytidylyltransferase 2 (CDS2, O95674); CDP-diacylglycerol--glycerol-3-phosphate 3-phosphatidyltransferase, mitochondrial (PGS1, Q32NB8); Phosphatidylglycerophosphatase and protein-tyrosine phosphatase 1 (PTPMT1, Q8WUK0); Cardiolipin synthase (CRLS1, Q9UJA2); Glycerol-3-phosphate acyltransferase

Genes in the diagram:
GPAM

Metabolites:
(9Z,11Z)-Octadecadienoyl-CoA; CDP-DG(18:2(9Z,11Z)/i-21:0); Coenzyme A; Cytidine monophosphate; Cytidine triphosphate; Dihydroxyacetone phosphate; Glycerol 3-phosphate; Hydrogen Ion; LysoPA(8:0/0:0); NAD; NADH; Octanoyl-CoA; PG(16:0/16:0); Phosphate; Pyrophosphate; Water

Description:
Cardiolipin (CL) is an important component of the inner mitochondrial membrane where it constitutes about 20% of the total lipid composition. It is essential for the optimal function of numerous enzymes that are involved in mitochondrial energy metabolism (Wikipedia). Cardiolipin biosynthesis occurs mainly in the mitochondria, but there also exists an alternative synthesis route for CDP-diacylglycerol that takes place in the endoplasmic reticulum. This second route may supplement this pathway. All membrane-localized enzymes are coloured dark green in the image. First, dihydroxyacetone phosphate (or glycerone phosphate) from glycolysis is used by the cytosolic enzyme glycerol-3-phosphate dehydrogenase [NAD(+)] to synthesize sn-glycerol 3-phosphate. Second, the mitochondrial outer membrane enzyme glycerol-3-phosphate acyltransferase esterifies an acyl-group to the sn-1 position of sn-glycerol 3-phosphate to form 1-acyl-sn-glycerol 3-phosphate (lysophosphatidic acid or LPA). Third, the enzyme 1-acyl-sn-glycerol-3-phosphate acyltransferase converts LPA into phosphatidic acid (PA or 1,2-diacyl-sn-glycerol 3-phosphate) by esterifying an acyl-group to the sn-2 position of the glycerol backbone. PA is then transferred to the inner mitochondrial membrane to continue cardiolipin synthesis. Fourth, magnesium-dependent phosphatidate cytidylyltransferase catalyzes the conversion of PA into CDP-diacylglycerol. Fifth, CDP-diacylglycerol--glycerol-3-phosphate 3-phosphatidyltransferase synthesizes phosphatidylglycerophosphate (PGP). Sixth, phosphatidylglycerophosphatase and protein-tyrosine phosphatase dephosphorylates PGP to form phosphatidylglycerol (PG). Last, cardiolipin synthase catalyzes the synthesis of cardiolipin by transferring a phosphatidyl group from a second CDP-diacylglycerol to PG. It requires a divalent metal cation cofactor.

References:
PMID 16678169, PMID 21173190, PMID 22409430, PMID 16460752, PMID 24549054, PMID 7772607, PMID 14702039, PMID 17974005